# Cardiolipin Biosynthesis CL(i-12:0/i-20:0/22:0/25:0) (PW614589)

Organism: Bos taurus
Category: Metabolic
Propagated by homology from PW500335

## Reactions among these elements
1. Dihydroxyacetone phosphate + NADH => Glycerol 3-phosphate + NAD; catalysed by Glycerol-3-phosphate dehydrogenase [NAD(+)], cytoplasmic (GPD1)
2. Isododecanoyl-CoA + Glycerol 3-phosphate => Coenzyme A + LysoPA(i-12:0/0:0); catalysed by Glycerol-3-phosphate acyltransferase
3. LysoPA(i-12:0/0:0) + Isoeicosanoyl-CoA => PA(i-12:0/i-20:0) + Coenzyme A; catalysed by 1-Acyl-sn-glycerol-3-phosphate acyltransferase epsilon
4. Cytidine triphosphate + PA(i-12:0/i-20:0) => Pyrophosphate + CDP-DG(i-12:0/i-20:0); catalysed by Phosphatidate cytidylyltransferase 2
5. CDP-DG(i-12:0/i-20:0) + Glycerol 3-phosphate => PGP(i-12:0/i-20:0) + Cytidine monophosphate; catalysed by CDP-diacylglycerol--glycerol-3-phosphate 3-phosphatidyltransferase, mitochondrial

## Proteins
Glycerol-3-phosphate dehydrogenase [NAD(+)], cytoplasmic (GPD1, Q5EA88); Glycerol-3-phosphate dehydrogenase [NAD(+)], cytoplasmic (GPD1, Q2HJE6); Phosphatidate cytidylyltransferase 2 (CDS2, A0JNC1); CDP-diacylglycerol--glycerol-3-phosphate 3-phosphatidyltransferase, mitochondrial (PGS1, Q2KJ28); Glycerol-3-phosphate acyltransferase; 1-Acyl-sn-glycerol-3-phosphate acyltransferase epsilon; Phosphatidylglycerophosphatase and protein-tyrosine phosphatase 1; Cardiolipin synthase

## Genes in the diagram
GPAM, AGPAT4, PTPMT1, CRLS1

## Metabolites
CDP-DG(22:0/25:0); CDP-DG(i-12:0/i-20:0); Coenzyme A; Cytidine monophosphate; Cytidine triphosphate; Dihydroxyacetone phosphate; Glycerol 3-phosphate; Hydrogen Ion; Isododecanoyl-CoA; Isoeicosanoyl-CoA; LysoPA(i-12:0/0:0); NAD; NADH; PA(i-12:0/i-20:0); PG(16:0/16:0); PGP(i-12:0/i-20:0); Phosphate; Pyrophosphate; Water

## Summary
Cardiolipin (CL) is an important component of the inner mitochondrial membrane where it constitutes about 20% of the total lipid composition. It is essential for the optimal function of numerous enzymes that are involved in mitochondrial energy metabolism (Wikipedia). Cardiolipin biosynthesis occurs mainly in the mitochondria, but there also exists an alternative synthesis route for CDP-diacylglycerol that takes place in the endoplasmic reticulum. This second route may supplement this pathway. All membrane-localized enzymes are coloured dark green in the image. First, dihydroxyacetone phosphate (or glycerone phosphate) from glycolysis is used by the cytosolic enzyme glycerol-3-phosphate dehydrogenase [NAD(+)] to synthesize sn-glycerol 3-phosphate. Second, the mitochondrial outer membrane enzyme glycerol-3-phosphate acyltransferase esterifies an acyl-group to the sn-1 position of sn-glycerol 3-phosphate to form 1-acyl-sn-glycerol 3-phosphate (lysophosphatidic acid or LPA). Third, the enzyme 1-acyl-sn-glycerol-3-phosphate acyltransferase converts LPA into phosphatidic acid (PA or 1,2-diacyl-sn-glycerol 3-phosphate) by esterifying an acyl-group to the sn-2 position of the glycerol backbone. PA is then transferred to the inner mitochondrial membrane to continue cardiolipin synthesis. Fourth, magnesium-dependent phosphatidate cytidylyltransferase catalyzes the conversion of PA into CDP-diacylglycerol. Fifth, CDP-diacylglycerol--glycerol-3-phosphate 3-phosphatidyltransferase synthesizes phosphatidylglycerophosphate (PGP). Sixth, phosphatidylglycerophosphatase and protein-tyrosine phosphatase dephosphorylates PGP to form phosphatidylglycerol (PG). Last, cardiolipin synthase catalyzes the synthesis of cardiolipin by transferring a phosphatidyl group from a second CDP-diacylglycerol to PG. It requires a divalent metal cation cofactor.